Folate transport and metabolism - Dysgonomonas sp. HDW5B
KEGG pathway dyh04981
Organism: Dysgonomonas sp. HDW5B (Prokaryotes > Bacteria > Bacteroidota > Dysgonomonas)
Derived from the reference map by orthology, which does not show that the pathway is active here.
Only part of this genome's gene assignments is listed here.
Class: Organismal Systems > Digestive system

## Genes
G7051_10700: dihydrofolate reductase [K00287; EC 1.5.1.3]
metH (G7051_03985): methionine synthase [K00548; EC 2.1.1.13]
G7051_14200: thymidylate synthase [K00560; EC 2.1.1.45]
G7051_01295: serine hydroxymethyltransferase [K00600; EC 2.1.2.1]
G7051_13600: 5-formyltetrahydrofolate cyclo-ligase [K01934; EC 6.3.3.2]
